A KEGG organism pathway
Organism: Sphingorhabdus sp. SMR4y (Prokaryotes > Bacteria > Alphaproteobacteria > Sphingorhabdus) (part 1 of 3)
Derived from the reference map by orthology, which does not show that the pathway is active here.

## Reaction sequence 1
1) Pyruvate <=> (S)-2-Acetolactate. (S)-2-Acetolactate + CO2 <=> 2 Pyruvate (R00226, EC 2.2.1.6). Catalysed by acetolactate synthase I/II/III large subunit: alsS (SPHFLASMR4Y_00011), ilvI (SPHFLASMR4Y_00911), ilvB (SPHFLASMR4Y_02970), ilvI (SPHFLASMR4Y_03061); acetolactate synthase I/III small subunit: ilvH (SPHFLASMR4Y_00912).
2) (S)-2-Acetolactate <=> 3-Hydroxy-3-methyl-2-oxobutanoic acid (R05071, EC 1.1.1.86). Catalysed by ketol-acid reductoisomerase: ilvC (SPHFLASMR4Y_00913).
3) 3-Hydroxy-3-methyl-2-oxobutanoic acid <=> (R)-2,3-Dihydroxy-3-methylbutanoate. (R)-2,3-Dihydroxy-3-methylbutanoate + NADP+ <=> 3-Hydroxy-3-methyl-2-oxobutanoic acid + NADPH + H+ (R04440, EC 1.1.1.86). Catalysed by ketol-acid reductoisomerase: ilvC.
- Alternative to steps 2-3: (S)-2-Acetolactate => (R)-2,3-Dihydroxy-3-methylbutanoate. (R)-2,3-Dihydroxy-3-methylbutanoate + NADP+ <=> (S)-2-Acetolactate + NADPH + H+ (R04439, EC 1.1.1.86). Catalysed by ketol-acid reductoisomerase: ilvC.
4) (R)-2,3-Dihydroxy-3-methylbutanoate <=> 3-Methyl-2-oxobutanoic acid. (R)-2,3-Dihydroxy-3-methylbutanoate <=> 3-Methyl-2-oxobutanoic acid + H2O (R04441, EC 4.2.1.9). Catalysed by dihydroxy-acid dehydratase: ilvD (SPHFLASMR4Y_00840).
5) 3-Methyl-2-oxobutanoic acid <=> L-Valine. L-Valine + 2-Oxoglutarate <=> 3-Methyl-2-oxobutanoic acid + L-Glutamate (R01214, EC 2.6.1.42). Catalysed by branched-chain amino acid aminotransferase: ilvE (SPHFLASMR4Y_02897).
6) New starting compound: 2-Oxobutanoate <=> (S)-2-Aceto-2-hydroxybutanoate. Pyruvate + 2-Oxobutanoate <=> (S)-2-Aceto-2-hydroxybutanoate + CO2 (R08648, EC 2.2.1.6). Catalysed by acetolactate synthase I/II/III large subunit: alsS, ilvI, ilvB; acetolactate synthase I/III small subunit: ilvH.
7) (S)-2-Aceto-2-hydroxybutanoate <=> (R)-3-Hydroxy-3-methyl-2-oxopentanoate (R05069, EC 1.1.1.86). Catalysed by ketol-acid reductoisomerase: ilvC.
8) (R)-3-Hydroxy-3-methyl-2-oxopentanoate <=> (R)-2,3-Dihydroxy-3-methylpentanoate. (R)-2,3-Dihydroxy-3-methylpentanoate + NADP+ <=> (R)-3-Hydroxy-3-methyl-2-oxopentanoate + NADPH + H+ (R05068, EC 1.1.1.86). Catalysed by ketol-acid reductoisomerase: ilvC.
9) (R)-2,3-Dihydroxy-3-methylpentanoate <=> (S)-3-Methyl-2-oxopentanoic acid. (R)-2,3-Dihydroxy-3-methylpentanoate <=> (S)-3-Methyl-2-oxopentanoic acid + H2O (R05070, EC 4.2.1.9). Catalysed by dihydroxy-acid dehydratase: ilvD.
10) (S)-3-Methyl-2-oxopentanoic acid <=> L-Isoleucine. L-Isoleucine + 2-Oxoglutarate <=> (S)-3-Methyl-2-oxopentanoic acid + L-Glutamate (R02199, EC 2.6.1.42). Catalysed by branched-chain amino acid aminotransferase: ilvE.

## Reaction sequence 2
1) 5-Phospho-alpha-D-ribose 1-diphosphate <=> 1-(5-Phospho-D-ribosyl)-ATP. 1-(5-Phospho-D-ribosyl)-ATP + Diphosphate <=> ATP + 5-Phospho-alpha-D-ribose 1-diphosphate (R01071, EC 2.4.2.17). Catalysed by ATP phosphoribosyltransferase: hisG (SPHFLASMR4Y_00030); ATP phosphoribosyltransferase regulatory subunit: hisZ (SPHFLASMR4Y_02064).
2) 1-(5-Phospho-D-ribosyl)-ATP <=> Phosphoribosyl-AMP. 1-(5-Phospho-D-ribosyl)-ATP + H2O <=> Phosphoribosyl-AMP + Diphosphate (R04035, EC 3.6.1.31). Catalysed by phosphoribosyl-ATP pyrophosphohydrolase: hisE (SPHFLASMR4Y_03091).
3) Phosphoribosyl-AMP <=> 5-(5-Phospho-D-ribosylaminoformimino)-1-(5-phosphoribosyl)-imidazole-4-carboxamide. Phosphoribosyl-AMP + H2O <=> 5-(5-Phospho-D-ribosylaminoformimino)-1-(5-phosphoribosyl)-imidazole-4-carboxamide (R04037, EC 3.5.4.19). Catalysed by phosphoribosyl-AMP cyclohydrolase: hisI (SPHFLASMR4Y_01228).
4) 5-(5-Phospho-D-ribosylaminoformimino)-1-(5-phosphoribosyl)-imidazole-4-carboxamide <=> N-(5'-Phospho-D-1'-ribulosylformimino)-5-amino-1-(5''-phospho-D-ribosyl)-4-imidazolecarboxamide (R04640, EC 5.3.1.16). Catalysed by phosphoribosylformimino-5-aminoimidazole carboxamide ribotide isomerase: hisA (SPHFLASMR4Y_03088).
5) N-(5'-Phospho-D-1'-ribulosylformimino)-5-amino-1-(5''-phospho-D-ribosyl)-4-imidazolecarboxamide <=> D-erythro-1-(Imidazol-4-yl)glycerol 3-phosphate. N-(5'-Phospho-D-1'-ribulosylformimino)-5-amino-1-(5''-phospho-D-ribosyl)-4-imidazolecarboxamide + L-Glutamine <=> D-erythro-1-(Imidazol-4-yl)glycerol 3-phosphate + 1-(5'-Phosphoribosyl)-5-amino-4-imidazolecarboxamide + L-Glutamate (R04558, EC 4.3.2.10). Catalysed by imidazole glycerol-phosphate synthase subunit HisF: hisF (SPHFLASMR4Y_03089); imidazole glycerol-phosphate synthase subunit HisH: hisH (SPHFLASMR4Y_03087).
6) D-erythro-1-(Imidazol-4-yl)glycerol 3-phosphate <=> 3-(Imidazol-4-yl)-2-oxopropyl phosphate. D-erythro-1-(Imidazol-4-yl)glycerol 3-phosphate <=> 3-(Imidazol-4-yl)-2-oxopropyl phosphate + H2O (R03457, EC 4.2.1.19). Catalysed by imidazoleglycerol-phosphate dehydratase: hisB (SPHFLASMR4Y_03086).
7) 3-(Imidazol-4-yl)-2-oxopropyl phosphate <=> L-Histidinol phosphate. L-Histidinol phosphate + 2-Oxoglutarate <=> 3-(Imidazol-4-yl)-2-oxopropyl phosphate + L-Glutamate (R03243, EC 2.6.1.9). Catalysed by histidinol-phosphate aminotransferase: pat (SPHFLASMR4Y_02397).
8) L-Histidinol phosphate <=> L-Histidinol. L-Histidinol phosphate + H2O <=> L-Histidinol + Orthophosphate (R03013, EC 3.1.3.15). Catalysed by histidinol-phosphatase: hisN (SPHFLASMR4Y_02407).
9) L-Histidinol <=> L-Histidinal. L-Histidinol + NAD+ <=> L-Histidinal + NADH + H+ (R03012, EC 1.1.1.23). Catalysed by histidinol dehydrogenase: hisD (SPHFLASMR4Y_00031).
10) L-Histidinal <=> L-Histidine. L-Histidinal + H2O + NAD+ <=> L-Histidine + NADH + H+ (R01163, EC 1.1.1.23). Catalysed by histidinol dehydrogenase: hisD.

## Reaction sequence 3
1) Phosphoenolpyruvate + D-Erythrose 4-phosphate <=> 2-Dehydro-3-deoxy-D-arabino-heptonate 7-phosphate. Phosphoenolpyruvate + D-Erythrose 4-phosphate + H2O <=> 2-Dehydro-3-deoxy-D-arabino-heptonate 7-phosphate + Orthophosphate (R01826, EC 2.5.1.54). Catalysed by 3-deoxy-7-phosphoheptulonate synthase: aroH (SPHFLASMR4Y_03007).
2) 2-Dehydro-3-deoxy-D-arabino-heptonate 7-phosphate <=> 3-Dehydroquinate. 2-Dehydro-3-deoxy-D-arabino-heptonate 7-phosphate <=> 3-Dehydroquinate + Orthophosphate (R03083, EC 4.2.3.4). Catalysed by 3-dehydroquinate synthase: aroB (SPHFLASMR4Y_00191).
3) 3-Dehydroquinate <=> 3-Dehydroshikimate. 3-Dehydroquinate <=> 3-Dehydroshikimate + H2O (R03084, EC 4.2.1.10). Catalysed by 3-dehydroquinate dehydratase II: aroQ (SPHFLASMR4Y_02643).
4) 3-Dehydroshikimate <=> Shikimate. Shikimate + NADP+ <=> 3-Dehydroshikimate + NADPH + H+ (R02413, EC 1.1.1.25). Catalysed by shikimate dehydrogenase: aroE (SPHFLASMR4Y_02294).
5) Shikimate <=> Shikimate 3-phosphate. ATP + Shikimate <=> ADP + Shikimate 3-phosphate (R02412, EC 2.7.1.71). Catalysed by shikimate kinase: aroK (SPHFLASMR4Y_00192).
6) Shikimate 3-phosphate <=> 5-O-(1-Carboxyvinyl)-3-phosphoshikimate. Phosphoenolpyruvate + Shikimate 3-phosphate <=> Orthophosphate + 5-O-(1-Carboxyvinyl)-3-phosphoshikimate (R03460, EC 2.5.1.19). Catalysed by 3-phosphoshikimate 1-carboxyvinyltransferase: aroA (SPHFLASMR4Y_03256).
7) 5-O-(1-Carboxyvinyl)-3-phosphoshikimate <=> Chorismate. 5-O-(1-Carboxyvinyl)-3-phosphoshikimate <=> Chorismate + Orthophosphate (R01714, EC 4.2.3.5). Catalysed by chorismate synthase: aroC (SPHFLASMR4Y_02069).

## Reaction sequence 4
1) Chorismate <=> Anthranilate. Chorismate + Ammonia <=> Anthranilate + Pyruvate + H2O (R00985, EC 4.1.3.27). Catalysed by anthranilate synthase component I: trpE (SPHFLASMR4Y_01081); anthranilate synthase component II: guaA (SPHFLASMR4Y_01086). Alternatively: Chorismate + L-Glutamine <=> Anthranilate + Pyruvate + L-Glutamate (R00986, EC 4.1.3.27). Catalysed by anthranilate synthase component I: trpE; anthranilate synthase component II: guaA.
2) Anthranilate <=> N-(5-Phospho-D-ribosyl)anthranilate. N-(5-Phospho-D-ribosyl)anthranilate + Diphosphate <=> Anthranilate + 5-Phospho-alpha-D-ribose 1-diphosphate (R01073, EC 2.4.2.18). Catalysed by anthranilate phosphoribosyltransferase: trpD (SPHFLASMR4Y_01087).
3) N-(5-Phospho-D-ribosyl)anthranilate <=> 1-(2-Carboxyphenylamino)-1-deoxy-D-ribulose 5-phosphate (R03509, EC 5.3.1.24). Catalysed by phosphoribosylanthranilate isomerase: trpF (SPHFLASMR4Y_01203).
4) 1-(2-Carboxyphenylamino)-1-deoxy-D-ribulose 5-phosphate <=> Indoleglycerol phosphate. 1-(2-Carboxyphenylamino)-1-deoxy-D-ribulose 5-phosphate <=> Indoleglycerol phosphate + CO2 + H2O (R03508, EC 4.1.1.48). Catalysed by indole-3-glycerol phosphate synthase: trpC (SPHFLASMR4Y_01088).
5) Indoleglycerol phosphate <=> L-Tryptophan. L-Serine + Indoleglycerol phosphate <=> L-Tryptophan + D-Glyceraldehyde 3-phosphate + H2O (R02722, EC 4.2.1.20). Catalysed by tryptophan synthase alpha chain: trpA (SPHFLASMR4Y_01205); tryptophan synthase beta chain: trpB (SPHFLASMR4Y_01204).

## Reaction sequence 5
1) Acetyl-CoA + Oxaloacetate <=> Citrate. Citrate + CoA <=> Acetyl-CoA + H2O + Oxaloacetate (R00351, EC 2.3.3.1). Catalysed by citrate synthase: gltA (SPHFLASMR4Y_01097).
2) Citrate <=> cis-Aconitate. Citrate <=> cis-Aconitate + H2O (R01325, EC 4.2.1.3). Catalysed by aconitate hydratase A / 2-methylisocitrate dehydratase: acn (SPHFLASMR4Y_01498).
3) cis-Aconitate <=> Isocitrate. Isocitrate <=> cis-Aconitate + H2O (R01900, EC 4.2.1.3). Catalysed by aconitate hydratase A / 2-methylisocitrate dehydratase: acn.
4) Isocitrate <=> Glyoxylate. Isocitrate <=> Succinate + Glyoxylate (R00479, EC 4.1.3.1). Catalysed by isocitrate/methylisocitrate lyase: SPHFLASMR4Y_00498.
5) Acetyl-CoA + Glyoxylate <=> (S)-Malate. (S)-Malate + CoA <=> Acetyl-CoA + H2O + Glyoxylate (R00472, EC 2.3.3.9). Catalysed by malate synthase: glcB (SPHFLASMR4Y_01344).
6) (S)-Malate <=> Oxaloacetate. (S)-Malate + NAD+ <=> Oxaloacetate + NADH + H+ (R00342, EC 1.1.1.37). Catalysed by malate dehydrogenase: mdh (SPHFLASMR4Y_02193).

## Reaction sequence 6
1) L-Aspartate <=> 4-Phospho-L-aspartate. ATP + L-Aspartate <=> ADP + 4-Phospho-L-aspartate (R00480, EC 2.7.2.4). Catalysed by aspartate kinase: lysC (SPHFLASMR4Y_02525).
2) 4-Phospho-L-aspartate <=> L-Aspartate 4-semialdehyde. L-Aspartate 4-semialdehyde + Orthophosphate + NADP+ <=> 4-Phospho-L-aspartate + NADPH + H+ (R02291, EC 1.2.1.11). Catalysed by aspartate-semialdehyde dehydrogenase: asd2 (SPHFLASMR4Y_00858).
3) L-Aspartate 4-semialdehyde <=> L-Homoserine. L-Homoserine + NAD+ <=> L-Aspartate 4-semialdehyde + NADH + H+ (R01773, EC 1.1.1.3). Catalysed by homoserine dehydrogenase: hom (SPHFLASMR4Y_02886). Alternatively: L-Homoserine + NADP+ <=> L-Aspartate 4-semialdehyde + NADPH + H+ (R01775, EC 1.1.1.3). Catalysed by homoserine dehydrogenase: hom.
4) L-Homoserine <=> O-Phospho-L-homoserine. ATP + L-Homoserine <=> ADP + O-Phospho-L-homoserine (R01771, EC 2.7.1.39). Catalysed by homoserine kinase type II: thrB (SPHFLASMR4Y_00060).
5) O-Phospho-L-homoserine <=> L-Threonine. O-Phospho-L-homoserine + H2O <=> L-Threonine + Orthophosphate (R01466, EC 4.2.3.1). Catalysed by threonine synthase: thrC (SPHFLASMR4Y_03052).

## Reaction sequence 7 (genes listed for only part of it)
1) Geranylgeranyl diphosphate <=> Prephytoene diphosphate. 2 Geranylgeranyl diphosphate <=> Diphosphate + Prephytoene diphosphate (R02065, EC 2.5.1.32). Catalysed by 15-cis-phytoene synthase: crtB (SPHFLASMR4Y_00463), SPHFLASMR4Y_01018.
2) Prephytoene diphosphate <=> 15-cis-Phytoene. Prephytoene diphosphate <=> Diphosphate + 15-cis-Phytoene (R04218, EC 2.5.1.32). Catalysed by 15-cis-phytoene synthase: crtB, SPHFLASMR4Y_01018.
3) 15-cis-Phytoene <=> 15,9'-dicis-Phytofluene. Reaction R09653. No gene is listed for this step.
4) 15,9'-dicis-Phytofluene <=> 9,15,9'-tricis-zeta-Carotene. Reaction R09654. No gene is listed for this step.
5) 9,15,9'-tricis-zeta-Carotene <=> 9,9'-dicis-zeta-Carotene. Reaction R09655. No gene is listed for this step.
6) 9,9'-dicis-zeta-Carotene <=> 7,9,9'-tricis-Neurosporene. Reaction R09656. No gene is listed for this step.
7) 7,9,9'-tricis-Neurosporene <=> 7,9,7',9'-tetracis-Lycopene. Reaction R09658. No gene is listed for this step.
8) 7,9,7',9'-tetracis-Lycopene <=> Lycopene. Reaction R07512. No gene is listed for this step.
9) From the product of step 2: 15-cis-Phytoene <=> all-trans-Phytofluene. 15-cis-Phytoene + Acceptor <=> all-trans-Phytofluene + Reduced acceptor (R09692, EC 1.3.99.28, 1.3.99.29, 1.3.99.31). Catalysed by phytoene desaturase: crtI (SPHFLASMR4Y_00464).
10) all-trans-Phytofluene <=> all-trans-zeta-Carotene. all-trans-Phytofluene + Acceptor <=> all-trans-zeta-Carotene + Reduced acceptor (R04787, EC 1.3.99.28, 1.3.99.29, 1.3.99.31). Catalysed by phytoene desaturase: crtI.
11) all-trans-zeta-Carotene <=> all-trans-Neurosporene. all-trans-zeta-Carotene + Reduced acceptor + Oxygen <=> all-trans-Neurosporene + 2 H2O + Acceptor (R04798, EC 1.3.99.26, 1.3.99.28, 1.3.99.31). Catalysed by phytoene desaturase: crtI.
12) all-trans-Neurosporene <=> Lycopene. all-trans-Neurosporene + Reduced acceptor + Oxygen <=> Lycopene + Acceptor + 2 H2O (R04800, EC 1.3.99.26, 1.3.99.31). Catalysed by phytoene desaturase: crtI.

## Reaction sequence 8
1) 3-Methyl-2-oxobutanoic acid + Acetyl-CoA <=> alpha-Isopropylmalate. alpha-Isopropylmalate + CoA <=> Acetyl-CoA + 3-Methyl-2-oxobutanoic acid + H2O (R01213, EC 2.3.3.13). Catalysed by 2-isopropylmalate synthase: leuA (SPHFLASMR4Y_00914).
2) alpha-Isopropylmalate <=> (2R,3S)-3-Isopropylmalate. alpha-Isopropylmalate <=> 2-Isopropylmaleate + H2O (R03968, EC 4.2.1.33). Catalysed by 3-isopropylmalate/(R)-2-methylmalate dehydratase large subunit: leuC (SPHFLASMR4Y_02107), leuC (SPHFLASMR4Y_02610), leuC (SPHFLASMR4Y_03227); 3-isopropylmalate/(R)-2-methylmalate dehydratase small subunit: leuD (SPHFLASMR4Y_02106), leuD1 (SPHFLASMR4Y_02609), leuD (SPHFLASMR4Y_03229). Then: (2R,3S)-3-Isopropylmalate <=> 2-Isopropylmaleate + H2O (R04001, EC 4.2.1.33). Catalysed by 3-isopropylmalate/(R)-2-methylmalate dehydratase large subunit: leuC; 3-isopropylmalate/(R)-2-methylmalate dehydratase small subunit: leuD, leuD1.
3) (2R,3S)-3-Isopropylmalate => 4-Methyl-2-oxopentanoate. (2R,3S)-3-Isopropylmalate + NAD+ <=> (2S)-2-Isopropyl-3-oxosuccinate + NADH + H+ (R04426, EC 1.1.1.85). Catalysed by 3-isopropylmalate dehydrogenase: leuB (SPHFLASMR4Y_01180). Then: 4-Methyl-2-oxopentanoate + CO2 <=> (2S)-2-Isopropyl-3-oxosuccinate (R01652). Non-enzymatic.

## Reaction sequence 9
1) Lycopene <=> gamma-Carotene (R05341, EC 5.5.1.19). Catalysed by lycopene beta-cyclase: SPHFLASMR4Y_00465.
2) gamma-Carotene <=> beta-Carotene (R03824, EC 5.5.1.19). Catalysed by lycopene beta-cyclase: SPHFLASMR4Y_00465.
3) beta-Carotene <=> beta-Cryptoxanthin. beta-Carotene + 2 Reduced ferredoxin + H+ + Oxygen <=> beta-Cryptoxanthin + 2 Oxidized ferredoxin + H2O (R07558, EC 1.14.15.24). Catalysed by beta-carotene 3-hydroxylase: SPHFLASMR4Y_03225.
4) beta-Cryptoxanthin <=> Zeaxanthin. beta-Cryptoxanthin + 2 Reduced ferredoxin + H+ + Oxygen <=> Zeaxanthin + 2 Oxidized ferredoxin + H2O (R07559, EC 1.14.15.24). Catalysed by beta-carotene 3-hydroxylase: SPHFLASMR4Y_03225.

## Reaction sequence 10
1) L-Serine <=> O-Acetyl-L-serine. L-Serine + Acetyl-CoA <=> O-Acetyl-L-serine + CoA (R00586, EC 2.3.1.30). Catalysed by serine O-acetyltransferase: cysE (SPHFLASMR4Y_00708).
2) O-Acetyl-L-serine + Hydrogen sulfide <=> L-Cysteine. O-Acetyl-L-serine + Hydrogen sulfide <=> L-Cysteine + Acetate (R00897, EC 2.5.1.47). Catalysed by cysteine synthase: cysK (SPHFLASMR4Y_00077), cysK (SPHFLASMR4Y_01221), cysK (SPHFLASMR4Y_02686).

## Reaction sequence 11 (genes listed for only part of it)
1) GTP <=> 2,5-Diamino-6-(5-phospho-D-ribosylamino)pyrimidin-4(3H)-one. GTP + 4 H2O <=> Formate + 2,5-Diamino-6-(5-phospho-D-ribosylamino)pyrimidin-4(3H)-one + 2 Orthophosphate (R00425, EC 3.5.4.25). Catalysed by GTP cyclohydrolase II: ribA (SPHFLASMR4Y_03341); 3,4-dihydroxy 2-butanone 4-phosphate synthase / GTP cyclohydrolase II: ribBA (SPHFLASMR4Y_02699).
2) 2,5-Diamino-6-(5-phospho-D-ribosylamino)pyrimidin-4(3H)-one <=> 5-Amino-6-(5'-phosphoribosylamino)uracil. 2,5-Diamino-6-(5-phospho-D-ribosylamino)pyrimidin-4(3H)-one + H2O <=> 5-Amino-6-(5'-phosphoribosylamino)uracil + Ammonia (R03459, EC 3.5.4.26). Catalysed by diaminohydroxyphosphoribosylaminopyrimidine deaminase / 5-amino-6-(5-phosphoribosylamino)uracil reductase: ribD (SPHFLASMR4Y_02414).
3) 5-Amino-6-(5'-phosphoribosylamino)uracil <=> 5-Amino-6-(5'-phospho-D-ribitylamino)uracil. 5-Amino-6-(5'-phospho-D-ribitylamino)uracil + NADP+ <=> 5-Amino-6-(5'-phosphoribosylamino)uracil + NADPH + H+ (R03458, EC 1.1.1.193). Catalysed by diaminohydroxyphosphoribosylaminopyrimidine deaminase / 5-amino-6-(5-phosphoribosylamino)uracil reductase: ribD.
4) 5-Amino-6-(5'-phospho-D-ribitylamino)uracil <=> 5-Amino-6-(1-D-ribitylamino)uracil. Reaction R07280. No gene is listed for this step.
5) New starting compound: D-Ribulose 5-phosphate <=> L-3,4-Dihydroxybutan-2-one 4-phosphate. D-Ribulose 5-phosphate <=> L-3,4-Dihydroxybutan-2-one 4-phosphate + Formate (R07281, EC 4.1.99.12). Catalysed by 3,4-dihydroxy 2-butanone 4-phosphate synthase / GTP cyclohydrolase II: ribBA.
6) 5-Amino-6-(1-D-ribitylamino)uracil + L-3,4-Dihydroxybutan-2-one 4-phosphate <=> 6,7-Dimethyl-8-(D-ribityl)lumazine. 5-Amino-6-(1-D-ribitylamino)uracil + L-3,4-Dihydroxybutan-2-one 4-phosphate <=> 6,7-Dimethyl-8-(D-ribityl)lumazine + 2 H2O + Orthophosphate (R04457, EC 2.5.1.78). Catalysed by 6,7-dimethyl-8-ribityllumazine synthase: ribH1 (SPHFLASMR4Y_02698).
7) 6,7-Dimethyl-8-(D-ribityl)lumazine <=> Riboflavin. 2 6,7-Dimethyl-8-(D-ribityl)lumazine <=> Riboflavin + 5-Amino-6-(1-D-ribitylamino)uracil (R00066, EC 2.5.1.9). Catalysed by riboflavin synthase: ribE (SPHFLASMR4Y_02415).
8) Riboflavin <=> FMN. ATP + Riboflavin <=> ADP + FMN (R00549, EC 2.7.1.26). Catalysed by riboflavin kinase / FMN adenylyltransferase: ribF (SPHFLASMR4Y_01536).
9) FMN <=> FAD. ATP + FMN <=> Diphosphate + FAD (R00161, EC 2.7.7.2). Catalysed by riboflavin kinase / FMN adenylyltransferase: ribF.

## Reaction sequence 12 (genes listed for only part of it)
1) D-Glyceraldehyde 3-phosphate + Pyruvate <=> 1-Deoxy-D-xylulose 5-phosphate. Pyruvate + D-Glyceraldehyde 3-phosphate <=> 1-Deoxy-D-xylulose 5-phosphate + CO2 (R05636, EC 2.2.1.7). Catalysed by 1-deoxy-D-xylulose-5-phosphate synthase: dxs (SPHFLASMR4Y_02206).
2) 1-Deoxy-D-xylulose 5-phosphate <=> 2-C-Methyl-D-erythritol 4-phosphate. 2-C-Methyl-D-erythritol 4-phosphate + NADP+ <=> 1-Deoxy-D-xylulose 5-phosphate + NADPH + H+ (R05688, EC 1.1.1.267). Catalysed by 1-deoxy-D-xylulose-5-phosphate reductoisomerase: dxr (SPHFLASMR4Y_01293).
3) 2-C-Methyl-D-erythritol 4-phosphate <=> 4-(Cytidine 5'-diphospho)-2-C-methyl-D-erythritol. 2-C-Methyl-D-erythritol 4-phosphate + CTP <=> 4-(Cytidine 5'-diphospho)-2-C-methyl-D-erythritol + Diphosphate (R05633, EC 2.7.7.60). Catalysed by 2-C-methyl-D-erythritol 4-phosphate cytidylyltransferase / 2-C-methyl-D-erythritol 2,4-cyclodiphosphate synthase: ispDF (SPHFLASMR4Y_00766).
4) 4-(Cytidine 5'-diphospho)-2-C-methyl-D-erythritol <=> 2-Phospho-4-(cytidine 5'-diphospho)-2-C-methyl-D-erythritol. 4-(Cytidine 5'-diphospho)-2-C-methyl-D-erythritol + ATP <=> 2-Phospho-4-(cytidine 5'-diphospho)-2-C-methyl-D-erythritol + ADP (R05634, EC 2.7.1.148). Catalysed by 4-diphosphocytidyl-2-C-methyl-D-erythritol kinase: ispE (SPHFLASMR4Y_00842).
5) 2-Phospho-4-(cytidine 5'-diphospho)-2-C-methyl-D-erythritol <=> 2-C-Methyl-D-erythritol 2,4-cyclodiphosphate. 2-Phospho-4-(cytidine 5'-diphospho)-2-C-methyl-D-erythritol <=> 2-C-Methyl-D-erythritol 2,4-cyclodiphosphate + CMP (R05637, EC 4.6.1.12). Catalysed by 2-C-methyl-D-erythritol 4-phosphate cytidylyltransferase / 2-C-methyl-D-erythritol 2,4-cyclodiphosphate synthase: ispDF.
6) 2-C-Methyl-D-erythritol 2,4-cyclodiphosphate <=> 1-Hydroxy-2-methyl-2-butenyl 4-diphosphate. 2-C-Methyl-D-erythritol 2,4-cyclodiphosphate + 2 Reduced ferredoxin <=> 1-Hydroxy-2-methyl-2-butenyl 4-diphosphate + H2O + 2 Oxidized ferredoxin (R08689, EC 1.17.7.1). Catalysed by (E)-4-hydroxy-3-methylbut-2-enyl-diphosphate synthase: ispG (SPHFLASMR4Y_01794). Alternatively: 1-Hydroxy-2-methyl-2-butenyl 4-diphosphate + H2O + Oxidized flavodoxin <=> 2-C-Methyl-D-erythritol 2,4-cyclodiphosphate + Reduced flavodoxin (R10859, EC 1.17.7.3). Catalysed by (E)-4-hydroxy-3-methylbut-2-enyl-diphosphate synthase: ispG.
7) 1-Hydroxy-2-methyl-2-butenyl 4-diphosphate <=> Isopentenyl diphosphate. 1-Hydroxy-2-methyl-2-butenyl 4-diphosphate + 2 Reduced ferredoxin + 2 H+ <=> Isopentenyl diphosphate + 2 Oxidized ferredoxin + H2O (R05884, EC 1.17.7.4). Catalysed by 4-hydroxy-3-methylbut-2-en-1-yl diphosphate reductase: ispH (SPHFLASMR4Y_00061).
8) Isopentenyl diphosphate <=> Dimethylallyl diphosphate. Reaction R01123. No gene is listed for this step.

## Reaction sequence 13 (genes listed for only part of it)
1) L-Aspartate <=> 4-Phospho-L-aspartate. Reaction R00480 (lysC), as in step 1 of reaction sequence 6.
2) 4-Phospho-L-aspartate <=> L-Aspartate 4-semialdehyde. Reaction R02291 (asd2), as in step 2 of reaction sequence 6.
3) L-Aspartate 4-semialdehyde <=> (2S,4S)-4-Hydroxy-2,3,4,5-tetrahydrodipicolinate. L-Aspartate 4-semialdehyde + Pyruvate <=> (2S,4S)-4-Hydroxy-2,3,4,5-tetrahydrodipicolinate + H2O (R10147, EC 4.3.3.7). Catalysed by 4-hydroxy-tetrahydrodipicolinate synthase: dapA (SPHFLASMR4Y_01314).
4) (2S,4S)-4-Hydroxy-2,3,4,5-tetrahydrodipicolinate <=> 2,3,4,5-Tetrahydrodipicolinate. 2,3,4,5-Tetrahydrodipicolinate + NAD+ + H2O <=> (2S,4S)-4-Hydroxy-2,3,4,5-tetrahydrodipicolinate + NADH + H+ (R04198, EC 1.17.1.8). Catalysed by 4-hydroxy-tetrahydrodipicolinate reductase: dapB (SPHFLASMR4Y_02733). Alternatively: 2,3,4,5-Tetrahydrodipicolinate + NADP+ + H2O <=> (2S,4S)-4-Hydroxy-2,3,4,5-tetrahydrodipicolinate + NADPH + H+ (R04199, EC 1.17.1.8). Catalysed by 4-hydroxy-tetrahydrodipicolinate reductase: dapB.
5) 2,3,4,5-Tetrahydrodipicolinate <=> LL-2,6-Diaminoheptanedioate. Reaction R07613. No gene is listed for this step.
6) LL-2,6-Diaminoheptanedioate <=> meso-2,6-Diaminoheptanedioate (R02735, EC 5.1.1.7). Catalysed by diaminopimelate epimerase: dapF (SPHFLASMR4Y_00866).
7) meso-2,6-Diaminoheptanedioate <=> L-Lysine. meso-2,6-Diaminoheptanedioate <=> L-Lysine + CO2 (R00451, EC 4.1.1.20). Catalysed by diaminopimelate decarboxylase: btrK (SPHFLASMR4Y_00988), lysA (SPHFLASMR4Y_02764).

## Reaction sequence 14 (genes listed for only part of it)
1) L-Glutamate <=> L-Glutamyl-tRNA(Glu). tRNA(Glu) + L-Glutamate + ATP <=> L-Glutamyl-tRNA(Glu) + Diphosphate + AMP (R05578, EC 6.1.1.17). Catalysed by glutamyl-tRNA synthetase: gltX (SPHFLASMR4Y_01096), gltX1 (SPHFLASMR4Y_02411).
2) L-Glutamyl-tRNA(Glu) <=> (S)-4-Amino-5-oxopentanoate. Reaction R04109. No gene is listed for this step.
3) (S)-4-Amino-5-oxopentanoate <=> 5-Aminolevulinate. Reaction R02272. No gene is listed for this step.
4) 5-Aminolevulinate <=> Porphobilinogen. 2 5-Aminolevulinate <=> Porphobilinogen + 2 H2O (R00036, EC 4.2.1.24). Catalysed by porphobilinogen synthase: hemB (SPHFLASMR4Y_02036).
5) Porphobilinogen <=> Hydroxymethylbilane. 4 Porphobilinogen + H2O <=> Hydroxymethylbilane + 4 Ammonia (R00084, EC 2.5.1.61). Catalysed by hydroxymethylbilane synthase: hemC (SPHFLASMR4Y_01770).
6) Hydroxymethylbilane <=> Uroporphyrinogen III. Hydroxymethylbilane <=> Uroporphyrinogen III + H2O (R03165, EC 4.2.1.75). Catalysed by uroporphyrinogen-III synthase: SPHFLASMR4Y_01769.
7) Uroporphyrinogen III <=> Coproporphyrinogen III. Uroporphyrinogen III <=> Coproporphyrinogen III + 4 CO2 (R03197, EC 4.1.1.37). Catalysed by uroporphyrinogen decarboxylase: hemE (SPHFLASMR4Y_02297).
8) Coproporphyrinogen III <=> Protoporphyrinogen IX. Coproporphyrinogen III + Oxygen <=> Protoporphyrinogen IX + 2 CO2 + 2 H2O (R03220, EC 1.3.3.3). Catalysed by coproporphyrinogen III oxidase: hemF (SPHFLASMR4Y_00740).
9) Protoporphyrinogen IX => Protoporphyrin. Protoporphyrinogen IX + 3 Acceptor <=> Protoporphyrin + 3 Reduced acceptor (R12605, EC 1.3.99.-). Catalysed by protoporphyrinogen IX oxidase: SPHFLASMR4Y_02298.
10) Protoporphyrin <=> Heme. Protoporphyrin + Fe2+ <=> Heme + 2 H+ (R00310, EC 4.98.1.1). Catalysed by protoporphyrin/coproporphyrin ferrochelatase: hemH (SPHFLASMR4Y_01826).

## Reaction sequence 15 (genes listed for only part of it)
1) Chorismate <=> 4-Hydroxybenzoate. Reaction R01302. No gene is listed for this step.
2) 4-Hydroxybenzoate + all-trans-Polyprenyl diphosphate <=> 4-Hydroxy-3-polyprenylbenzoate. all-trans-Polyprenyl diphosphate + 4-Hydroxybenzoate <=> 4-Hydroxy-3-polyprenylbenzoate + Diphosphate (R05000, EC 2.5.1.39). Catalysed by 4-hydroxybenzoate polyprenyltransferase: ubiA (SPHFLASMR4Y_03266).
3) 4-Hydroxy-3-polyprenylbenzoate <=> 2-Polyprenylphenol. Reaction R04985. No gene is listed for this step.
4) 2-Polyprenylphenol <=> 2-Polyprenyl-6-hydroxyphenol. Reaction R08768. No gene is listed for this step.
5) 2-Polyprenyl-6-hydroxyphenol <=> 2-Polyprenyl-6-methoxyphenol. 2-Polyprenyl-6-hydroxyphenol + S-Adenosyl-L-methionine <=> 2-Polyprenyl-6-methoxyphenol + S-Adenosyl-L-homocysteine (R08769, EC 2.1.1.222). Catalysed by 2-polyprenyl-6-hydroxyphenyl methylase / 3-demethylubiquinone-9 3-methyltransferase: ubiG (SPHFLASMR4Y_02526).
6) 2-Polyprenyl-6-methoxyphenol <=> 2-Methoxy-6-all-trans-polyprenyl-1,4-benzoquinol. 2-Polyprenyl-6-methoxyphenol + Oxygen <=> 2-Methoxy-6-all-trans-polyprenyl-1,4-benzoquinol + H2O (R12658, EC 1.14.13.-). Catalysed by 2-octaprenyl-6-methoxyphenol hydroxylase: ubiF (SPHFLASMR4Y_03345).

Name of this pathway: Biosynthesis of secondary metabolites - Sphingorhabdus sp. SMR4y
KEGG pathway sfla01110
Class: Pathway map
